Histidine metabolism in an organism or community that the file does not name
Subsystem of Burkholderia_SEED_model (YongNie-PKU/GSMM-models), a genome-scale metabolic model of an organism or community that the file does not name. It holds 19 reactions and 52 genes.
The model file names no subsystems; reactions are grouped by the subsystem or pathway that their identifiers have in BiGG, VMH, KEGG or MetaCyc, so a group may be only a fragment of its pathway.

- 2-Oxoglutarate + L-histidinol-phosphate <-> L-Glutamate + imidazole acetol-phosphate in the cytosol_0. 5-Amino-2-oxopentanoate:2-oxoglutarate aminotransferase (EC 2.6.1.9), encoded by ABE31969.1 and (ABE32534.1 or ABE28864.1).
- H2O + N-Formyl-L-glutamate <-> L-Glutamate + Formate in the cytosol_0. N-Formyl-L-glutamate amidohydrolase (EC 3.5.1.68), encoded by ABE30036.1.
- L-Glutamate + Formamide -> H2O + N-Formimino-L-glutamate in the cytosol_0. N-Formimino-L-glutamate formiminohydrolase (EC 3.5.3.8), encoded by ABE33939.1 or ABE32315.1.
- H2O + N-Formimino-L-glutamate <-> NH3 + N-Formyl-L-glutamate in the cytosol_0. N-Formimino-L-glutamate iminohydrolase (EC 3.5.3.13), encoded by ABE30035.1.
- L-Glutamate + 5-Formiminotetrahydrofolate <-> Tetrahydrofolate + N-Formimino-L-glutamate in the cytosol_0. 5-Formiminotetrahydrofolate:L-glutamate N-formiminotransferase (EC 2.1.2.5), encoded by ABE28585.1.
- ATP + PRPP -> PPi + H+ + Phosphoribosyl-ATP in the cytosol_0. 1 5 phospho D ribosyl ATP diphosphate phospho alpha D ribosyl transferase (EC 2.4.2.17), encoded by ABE31350.1 and unknown gene.
- H2O + Phosphoribosyl-ATP -> PPi + 2 H+ + Phosphoribosyl-AMP in the cytosol_0. Phosphoribosyl-ATP pyrophosphohydrolase (EC 3.6.1.31), encoded by ABE32528.1 and ABE32527.1.
- H2O + Phosphoribosyl-AMP <-> phosphoribosylformiminoaicar-phosphate in the cytosol_0. 1-(5-phospho-D-ribosyl)-AMP 1,6-hydrolase (EC 3.5.4.19), encoded by (ABE32528.1 and ABE32527.1) or (ABE35081.1 or ABE34547.1).
- H+ + phosphoribosylformiminoaicar-phosphate <-> phosphoribulosylformimino-AICAR-phosphate in the cytosol_0. N 5 Phospho D ribosylformimino 5 amino 1 5 phospho D ribosyl 4 imidazolecarboxamide ketol isomerase (EC 5.3.1.16), encoded by ABE32530.1.
- L-Glutamine + phosphoribulosylformimino-AICAR-phosphate -> L-Glutamate + 2 H+ + D-erythro-imidazol-glycerol-phosphate + AICAR in the cytosol_0. Imidazole-glycerol-3-phosphate synthase (EC 2.4.2.-, 4.1.3.-, 4.3.2.10), encoded by (unknown gene and ABE32529.1) or ABE34768.1.
- D-erythro-imidazol-glycerol-phosphate -> H2O + imidazole acetol-phosphate in the cytosol_0. D-erythro-1-(Imidazol-4-yl)glycerol 3-phosphate hydro-lyase (EC 4.2.1.19), encoded by ABE32533.1.
- H2O + L-histidinol-phosphate -> Phosphate + L-Histidinol in the cytosol_0. L-Histidinol-phosphate phosphohydrolase (EC 3.1.3.15), encoded by ABE28985.1.
- NAD + L-Histidinol <-> NADH + H+ + L-Histidinal in the cytosol_0. L-Histidinol:NAD+ oxidoreductase (EC 1.1.1.23), encoded by ABE32535.1 or ABE32535.1.
- H2O + NAD + L-Histidinal -> NADH + 2 H+ + L-Histidine in the cytosol_0. L-Histidinal:NAD+ oxidoreductase (EC 1.1.1.23), encoded by ABE32535.1 or ABE32535.1.
- L-Histidine -> NH3 + Urocanate in the cytosol_0. L histidine ammonia lyase urocanate forming (EC 4.3.1.3), encoded by ABE34143.1 or ABE31472.1 or ABE35869.1 or ABE30030.1.
- H+ + 4-Imidazolone-5-propanoate <-> H2O + Urocanate in the cytosol_0. 4,5-Dihydro-4-oxo-5-imidazolepropanoate hydro-lyase (EC 4.2.1.49), encoded by ABE30032.1.
- H+ + L-Histidine <-> CO2 + Histamine in the cytosol_0. L histidine carboxy lyase histamine forming (EC 4.1.1.22, 4.1.1.28), encoded by ABE29573.1.
- H2O + H+ + 4-Imidazolone-5-propanoate -> N-Formimino-L-glutamate in the cytosol_0. 4-imidazolone-5-propanoate amidohydrolase (EC 3.5.2.7), encoded by ABE30034.1.
- H2O + NAD + Imidazole acetaldehyde -> NADH + 2 H+ + 4-Imidazoleacetate in the cytosol_0. Imidazole acetaldehyde:NAD+ oxidoreductase (EC 1.2.1.3), encoded by ABE37134.1 or ABE30244.1 or ABE29426.1 or ABE33275.1 or ABE33837.1 or ABE28560.1 or ABE34948.1 or ABE36877.1 or ABE29390.1 or ABE32759.1 or ABE34012.1 or ABE34564.1 or ABE36667.1 or ABE31136.1 or ABE33726.1 or ABE33447.1 or ABE36610.1 or ABE35760.1 or ABE34832.1 or ABE29461.1 or ABE37028.1 or ABE36972.1 or ABE34979.1 or ABE29584.1 or ABE34472.1 or ABE35641.1.

Genes: ABE31969.1, ABE32534.1, ABE28864.1, ABE34143.1, ABE31472.1, ABE35869.1, ABE30030.1, ABE30035.1, ABE31350.1, ABE28985.1, ABE32535.1, ABE30036.1, ABE32528.1, ABE32527.1, ABE35081.1, ABE34547.1, ABE32530.1, ABE30034.1, ABE32529.1, ABE34768.1, ABE37134.1, ABE30244.1, ABE29426.1, ABE33275.1, ABE33837.1, ABE28560.1, ABE34948.1, ABE36877.1, ABE29390.1, ABE32759.1, ABE34012.1, ABE34564.1, ABE36667.1, ABE31136.1, ABE33726.1, ABE33447.1, ABE36610.1, ABE35760.1, ABE34832.1, ABE29461.1, ABE37028.1, ABE36972.1, ABE34979.1, ABE29584.1, ABE34472.1, ABE35641.1, ABE33939.1, ABE32315.1, ABE30032.1, ABE29573.1, ABE32533.1, ABE28585.1